Mada85 (Talon-Jost/SynCom): curacin A biosynthesis
Organism: an organism or community that the file does not name
3 reactions and 4 genes.

- H+ + Malonyl-CoA => CO2 + Acetyl-CoA in the cytosol. malonyl-CoA carboxy-lyase (acetyl-CoA-forming) (EC 4.1.1.9), encoded by gnl_DSMZ_unitig_0_quiver_consensus_1952090_1953304.
- Methylmalonyl-CoA => CO2 + Propionyl-CoA in the cytosol. Methylmalonyl-CoA carboxy-lyase (EC 4.1.1.9), encoded by gnl_DSMZ_unitig_0_quiver_consensus_1952090_1953304.
- H+ + L-methylmalonyl-CoA => CO2 + Propionyl-CoA in the cytosol. methylmalonyl-CoA carboxy-lyase (EC 4.1.1.9), encoded by gnl_DSMZ_unitig_0_quiver_consensus_1952090_1953304 or gnl_DSMZ_unitig_0_quiver_consensus_1953370_1954752 or gnl_DSMZ_unitig_0_quiver_consensus_2374985_2376556 or gnl_DSMZ_unitig_0_quiver_consensus_2390629_2389214.